One subsystem of AGORA2 Escherichia coli 95 0943, a genome-scale metabolic model of Escherichia coli 95 0943, version 2.01: 28 reactions and 18 genes.

1. oxidoreductase, EC 1.14.13.-
   2-Octaprenyl-3-methyl-6-methoxy-1,4-benzoquinone + NADPH + O2 => H2O + NADP+ + 2-Octaprenyl-3-methyl-5-hydroxy-6-methoxy-1,4-benzoquinone  (cytosol)
   Genes: 1005408.3.867_16.peg
   MetaNetX MNXR60025

2. 3-demethylubiquinone-9 3-o-methyltransferase, EC 2.1.1.64
   S-Adenosyl-L-methionine + 2-Octaprenyl-3-methyl-5-hydroxy-6-methoxy-1,4-benzoquinone <=> S-Adenosyl-L-homocysteine + Ubiquinone-8  (cytosol)
   Genes: 1005408.3.3044_11.peg or 1005408.3.3044_11.peg
   MetaNetX MNXR85363

3. S-adenosylmethione,2-demthylmenaquinone methyltransferase (menaquinone 7)
   S-Adenosyl-L-homocysteine + Menaquinol 7 + NADP+ => 2-Demethylmenaquinone 7 + S-Adenosyl-L-methionine + NADPH  (cytosol)
   MetaNetX MNXR93929

4. 1,4-dihydroxy-2-naphthoate polyprenyltransferase, EC 2.5.1.74
   2-Demethylmenaquinone 7 + CO2 + NADH + Diphosphate => 1,4-Dihydroxy-2-naphthoate + all-trans-Heptaprenyl diphosphate + NAD+  (cytosol)
   MetaNetX MNXR79883

5. 1,4-dihydroxy-2-naphthoate octaprenyltransferase (EC 2.5.1.74)
   1,4-Dihydroxy-2-naphthoate + Phytyl diphosphate <=> CO2 + Demethylphylloquinone + H+ + Diphosphate  (cytosol)
   Genes: WP_001308187.1
   MetaNetX MNXR74896

6. 1,4-dihydroxy-2-naphthoate octaprenyltransferase
   1,4-Dihydroxy-2-naphthoate + all-trans-Octaprenyl diphosphate => 2-Demethylmenaquinone 8 + CO2 + H+ + Diphosphate  (cytosol)
   Genes: 1005408.3.4975.peg

7. S-adenosylmethione:2-demthylmenaquinone methyltransferase (menaquinone 8)
   2-Demethylmenaquinone 8 + S-Adenosyl-L-methionine <=> S-Adenosyl-L-homocysteine + H+ + Menaquinone 8  (cytosol)
   Genes: 1005408.3.4868.peg
   MetaNetX MNXR68360

8. 1,4-dihydroxy-2-naphthoate octaprenyltransferase, EC 2.5.1.74
   1,4-Dihydroxy-2-naphthoate + H+ + all-trans-Octaprenyl diphosphate => 2-Demethylmenaquinol 8 + CO2 + Diphosphate  (cytosol)
   Genes: WP_001308187.1
   MetaNetX MNXR55224

9. S-adenosylmethione:2-demthylmenaquinole methyltransferase (menaquinone 8), EC 2.1.1.163
   2-Demethylmenaquinol 8 + S-Adenosyl-L-methionine => S-Adenosyl-L-homocysteine + H+ + Menaquinol 8  (cytosol)
   MetaNetX MNXR710

10. 3-Dimethylubiquinonol 3-methyltransferase, EC 2.1.1.64
   2-Octaprenyl-3-methyl-5-hydroxy-6-methoxy-1,4-benzoquinol + S-Adenosyl-L-methionine => S-Adenosyl-L-homocysteine + H+ + Ubiquinol-8  (cytosol)
   MetaNetX MNXR1632

11. 2-octaprenyl-6-hydroxyphenol methylase, EC 2.1.1.222, 2.1.1.64
   2-Octaprenyl-6-hydroxyphenol + S-Adenosyl-L-methionine => 2-Octaprenyl-6-methoxyphenol + S-Adenosyl-L-homocysteine + H+  (cytosol)
   Genes: 1005408.3.3044_11.peg or 1005408.3.3044_11.peg
   MetaNetX MNXR3953

12. 2-octaprenyl-6-methoxyphenol hydroxylase, EC 1.14.13.-
   2-Octaprenyl-6-methoxyphenol + O2 => 2-Octaprenyl-6-methoxy-1,4-benzoquinone + H2O  (cytosol)
   Genes: 1005408.3.3841.peg
   MetaNetX MNXR80794

13. 2-octaprenyl-6-methoxyphenol hydroxylase (anaerobic), EC 1.14.13.-
   2-Octaprenyl-6-methoxyphenol + 2 ATP + 3 H2O + NAD+ => 2-Octaprenyl-6-methoxy-1,4-benzoquinol + 2 ADP + 3 H+ + NADH + 2 phosphate  (cytosol)

14. 2-Octaprenyl-6-methoxy-benzoquinol methylase, EC 2.1.1.201
   2-Octaprenyl-6-methoxy-1,4-benzoquinol + S-Adenosyl-L-methionine => 2-Octaprenyl-3-methyl-6-methoxy- 1,4-benzoquinol + S-Adenosyl-L-homocysteine + H+  (cytosol)
   MetaNetX MNXR69584

15. 2-Octaprenyl-3-methyl-6-methoxy-1,4-benzoquinol hydroxylase (anaerobic), EC 1.14.13.-
   2-Octaprenyl-3-methyl-6-methoxy- 1,4-benzoquinol + 2 ATP + 3 H2O + NAD+ => 2-Octaprenyl-3-methyl-5-hydroxy-6-methoxy-1,4-benzoquinol + 2 ADP + 3 H+ + NADH + 2 phosphate  (cytosol)
   MetaNetX MNXR69587

16. Chorismate pyruvate lyase, EC 4.1.3.40
   chorismate => 4-hydroxybenzoate + Pyruvate  (cytosol)
   Genes: 1005408.3.5091_1.peg
   MetaNetX MNXR1161

17. Hydroxybenzoate octaprenyltransferase, EC 2.5.1.39
   4-hydroxybenzoate + all-trans-Octaprenyl diphosphate => 3-Octaprenyl-4-hydroxybenzoate + Diphosphate  (cytosol)
   Genes: 1005408.3.5092_4.peg
   MetaNetX MNXR55621

18. Octaprenyl-hydroxybenzoate decarboxylase, EC 4.1.1.-
   3-Octaprenyl-4-hydroxybenzoate + H+ => 2-Octaprenylphenol + CO2  (cytosol)
   Genes: 1005408.3.4876_6.peg
   MetaNetX MNXR3978

19. 2-Octaprenylphenol hydroxylase (anaerobic)
   2-Octaprenylphenol + 2 ATP + 3 H2O + NAD+ => 2-Octaprenyl-6-hydroxyphenol + 2 ADP + 3 H+ + NADH + 2 phosphate  (cytosol)
   MetaNetX MNXR3981

20. 2 succinyl 6 hydroxy 2 4 cyclohexadiene 1 carboxylate synthase, EC 4.2.99.20, 2.2.1.9
   2-Oxoglutarate + H+ + Isochorismate <=> 2-Succinyl-6-hydroxy-2,4-cyclohexadiene-1-carboxylate + CO2 + Pyruvate  (cytosol)
   MetaNetX MNXR27537

21. O-succinylbenzoate-CoA synthase, EC 4.2.1.-
   2-Succinyl-6-hydroxy-2,4-cyclohexadiene-1-carboxylate => H2O + o-Succinylbenzoate  (cytosol)
   Genes: 1005408.3.3078.peg
   MetaNetX MNXR4945

22. o-succinylbenzoate-CoA ligase, EC 6.2.1.26
   ATP + CoA + o-Succinylbenzoate => AMP + Diphosphate + O-Succinylbenzoyl-CoA  (cytosol)
   Genes: 1005408.3.3077.peg
   MetaNetX MNXR4944

23. 1,4-dihydroxy-2-naphthoyl-CoA synthase
   H+ + O-Succinylbenzoyl-CoA => 1,4-Dihydroxy-2-naphthoyl-CoA + H2O  (cytosol)
   Genes: EC950943_RS10510

24. 1,4-dihydroxy-2-naphthoyl-CoA hydrolase
   1,4-Dihydroxy-2-naphthoyl-CoA + H2O => CoA + 1,4-Dihydroxy-2-naphthoate + H+  (cytosol)
   Genes: 1005408.3.2388.peg

25. naphthoate synthase, EC 4.1.3.36
   O-Succinylbenzoyl-CoA => CoA + 1,4-Dihydroxy-2-naphthoate  (cytosol)
   Genes: 1005408.3.3079.peg
   MetaNetX MNXR3857

26. isochorismate synthase, EC 5.4.99.6
   chorismate <=> Isochorismate  (cytosol)
   Genes: 1005408.3.790.peg or 1005408.3.3082.peg
   MetaNetX MNXR3070

27. 2-succinyl-5-enolpyruvyl-6-hydroxy-3-cyclohexene-1-carboxylic-acid synthase, EC 2.2.1.9
   2-Oxoglutarate + H+ + Isochorismate => 2-Succinyl-5-enolpyruvyl-6-hydroxy-3-cyclohexene-1-carboxylate + CO2  (cytosol)
   Genes: 1005408.3.3081.peg
   MetaNetX MNXR57284

28. 2-succinyl-6-hydroxy-2,4-cyclohexadiene-1-carboxylate synthase, EC 4.2.99.20
   2-Succinyl-5-enolpyruvyl-6-hydroxy-3-cyclohexene-1-carboxylate => 2-Succinyl-6-hydroxy-2,4-cyclohexadiene-1-carboxylate + Pyruvate  (cytosol)
   Genes: 1005408.3.3080.peg
   MetaNetX MNXR57288

Subsystem: Ubiquinone and other terpenoid-quinone biosynthesis